A KEGG organism pathway
Organism: Yersinia pestis D106004 (Prokaryotes > Bacteria > Enterobacteria > Yersinia)
Genes are placed on KEGG's reference pathway by orthology. The organism may not use every step.

[Genes]
* nth (YPD4_1966): endonuclease III [K10773; EC 3.2.2.-, 4.2.99.18]
* ung (YPD4_2327): uracil-DNA glycosylase [K03648; EC 3.2.2.27]
* YPD4_0732: A/G-specific adenine glycosylase [K03575; EC 3.2.2.31]
* mutM (YPD4_0048): formamidopyrimidine-DNA glycosylase [K10563; EC 3.2.2.23, 4.2.99.18]
* YPD4_1627: putative glycosidase [K01247; EC 3.2.2.21]
* YPD4_3586: DNA-3-methyladenine glycosylase [K01246; EC 3.2.2.20]
* xthA (YPD4_1906): exodeoxyribonuclease III [K01142; EC 3.1.11.2]
* nfo (YPD4_1155): endonuclease IV [K01151; EC 3.1.21.2]
* polA (YPD4_0016): DNA polymerase I [K02335; EC 2.7.7.7]
* recJ (YPD4_0790): single-stranded-DNA-specific exonuclease [K07462; EC 3.1.-.-]
* ligA2 (YPD4_0039): DNA ligase, NAD-dependent [K01972; EC 6.5.1.2]
* YPD4_2619: DNA ligase [K01972; EC 6.5.1.2]

The pathway described above: Base excision repair - Yersinia pestis D106004
KEGG pathway ypd03410
Class: Genetic Information Processing > Replication and repair
